One subsystem of Model Exported from COBRA Toolbox (hongzhonglu/yeast_GEM_multi_omics_analysis), a genome-scale metabolic model of Saccharomyces cerevisiae S288C: 27 reactions and 3 genes.

1. 1D-myo-inositol 1-phosphate transport
   1D-myo-inositol 1-phosphate (s_0127) <=> 1D-myo-inositol 1-phosphate (s_0126)  (cytoplasm)

2. ADP transport
   ADP (s_0394) <=> ADP (s_0395)  (cytoplasm)

3. ATP transport
   ATP (s_0434) <=> ATP (s_0435)  (cytoplasm)

4. CO2 transport
   CO2 (s_0456) <=> CO2 (s_0457)  (cytoplasm)

5. coenzyme A transport
   CoA (s_0529) <=> CoA (s_0530)  (cytoplasm)

6. dolichol phosphate transport
   dolichyl phosphate (s_0645) <=> dolichyl phosphate (s_0646)  (cytoplasm)

7. ergosta-5,6,22,24,(28)-tetraen-3beta-ol transport
   ergosta-5,7,22,24(28)-tetraen-3beta-ol (s_0662) <=> ergosta-5,7,22,24(28)-tetraen-3beta-ol (s_0663)  (cytoplasm)

8. ergosterol transport
   ergosterol (s_0667) <=> ergosterol (s_0666)  (cytoplasm)

9. H+ diffusion
   H+ (s_0794) <=> H+ (s_0795)  (cytoplasm)

10. hexacosanoyl-CoA transport
   hexacosanoyl-CoA (s_0816) <=> hexacosanoyl-CoA (s_0817)  (cytoplasm)

11. mannan transport
   mannan (s_1107) <=> mannan (s_1108)  (cytoplasm)

12. NADP(+) transport
   NADP(+) (s_1207) <=> NADP(+) (s_1208)  (cytoplasm)

13. NADPH transport
   NADPH (s_1212) <=> NADPH (s_1213)  (cytoplasm)

14. O2 transport
   oxygen (s_1275) <=> oxygen (s_1276)  (cytoplasm)

15. palmitoyl-CoA transport
   palmitoyl-CoA (s_1302) <=> palmitoyl-CoA (s_1303)  (cytoplasm)

16. squalene transport
   squalene (s_1447) <=> squalene (s_1448)  (cytoplasm)

17. squalene-2,3-epoxide transport
   (S)-2,3-epoxysqualene (s_0038) <=> (S)-2,3-epoxysqualene (s_0037)  (cytoplasm)

18. tetracosanoyl-CoA transport
   tetracosanoyl-CoA (s_1479) <=> tetracosanoyl-CoA (s_1480)  (cytoplasm)

19. water diffusion
   H2O (s_0803) <=> H2O (s_0804)  (cytoplasm)
   Genes: AQY2 or AQY1

20. long-chain base transport
   long-chain base backbone (s_3726) => long-chain base backbone (s_3727)  (cytoplasm)
   Note: pseudo-reaction part of the SLIMEr formalism (PR #112); units in mg/gDWh

21. long-chain base phosphate transport
   long-chain base phosphate backbone (s_3728) => long-chain base phosphate backbone (s_3729)  (cytoplasm)
   Note: pseudo-reaction part of the SLIMEr formalism (PR #112); units in mg/gDWh

22. Zinc transporter YKE4
   Zn(2+) (s_3822) <=> Zn(2+) (s_3823)  (cytoplasm)
   Genes: YKE4
   Note: added after new annotation (PR #142)

23. acetate transport
   acetate (s_0362) <=> acetate (s_0363)  (cytoplasm)

24. O-phosphoethanolamine transport
   H+ (s_0794) + O-phosphoethanolamine (s_1239) <=> H+ (s_0795) + O-phosphoethanolamine (s_1240)  (cytoplasm)

25. UMP transport
   UMP (s_1545) <=> UMP (s_3781)  (cytoplasm)

26. glutathione transport
   glutathione (s_0750) <=> glutathione (s_3831)  (cytoplasm)

27. UDP-D-glucose transport
   UDP-D-glucose (s_1543) <=> UDP-D-glucose (s_4015)  (cytoplasm)

Subsystem: Transport [c, er]